A KEGG organism pathway
Organism: Alkalihalobacillus sp. AL-G (Prokaryotes > Bacteria > Bacilli > Alkalihalobacillus)
Derived from the reference map by orthology, which does not show that the pathway is active here.
Only part of this genome's gene assignments is listed here.

[Genes]
  mraY (MOJ78_06325): phospho-N-acetylmuramoyl-pentapeptide-transferase [K01000; EC 2.7.8.13]
  mraY (MOJ78_09345): phospho-N-acetylmuramoyl-pentapeptide-transferase [K01000; EC 2.7.8.13]
  alr (MOJ78_01615): alanine racemase [K01775; EC 5.1.1.1]
  MOJ78_10400: M15 family metallopeptidase [K07260; EC 3.4.17.14]
  MOJ78_11885: M15 family metallopeptidase [K07260; EC 3.4.17.14]

The pathway described above: Vancomycin resistance - Alkalihalobacillus sp. AL-G
KEGG pathway alkg01502
Class: Human Diseases > Drug resistance: antimicrobial
